One subsystem of KBase model GCF_000325745.1, a genome-scale metabolic model of Liberibacter crescens BT-1: 8 reactions and 5 genes.
The model file names no subsystems; reactions are grouped by the subsystem or pathway that their identifiers have in BiGG, VMH, KEGG or MetaCyc, so a group may be only a fragment of its pathway.

1. rxn03012, EC 3.5.99.-
   L-2-Amino-6-oxopimelate -> H2O + H+ + tetrahydrodipicolinate  (cytosol)

2. Succinyl-CoA:2,3,4,5-tetrahydropyridine-2,6-dicarboxylate N-succinyltransferase, EC 2.3.1.117
   CoA + N-Succinyl-L-2-amino-6-oxopimelate -> H2O + Succinyl-CoA + tetrahydrodipicolinate  (cytosol)
   Genes: B488_RS00190

3. N-Succinyl-LL-2,6-diaminoheptanedioate amidohydrolase, EC 3.5.1.18
   H2O + N-Succinyl-L-2,6-diaminopimelate <-> Succinate + LL-2,6-Diaminopimelate  (cytosol)
   Genes: B488_RS00185

4. LL-2,6-Diaminoheptanedioate 2-epimerase, EC 5.1.1.7
   LL-2,6-Diaminopimelate <-> meso-2,6-Diaminopimelate  (cytosol)
   Genes: B488_RS06170

5. UDP-N-acetylmuramoyl-L-alanyl-D-glutamate:(L)-meso-2,6-diaminoheptanedioate gamma-ligase (ADP-forming), EC 6.3.2.13
   ATP + meso-2,6-Diaminopimelate + UDP-N-acetylmuramoyl-L-alanyl-D-glutamate -> ADP + Phosphate + H+ + UDP-N-acetylmuramoyl-L-alanyl-D-gamma-glutamyl-meso-2-6-diaminopimelate  (cytosol)
   Genes: B488_RS03460

6. UDP-N-acetylmuramoyl-L-alanyl-D-glutamyl-meso-2,6-diaminoheptanedioate:D-alanyl-D-alanine ligase(ADP-forming), EC 6.3.2.10, 6.3.2.15
   ATP + Ala-Ala + UDP-N-acetylmuramoyl-L-alanyl-D-gamma-glutamyl-meso-2-6-diaminopimelate -> ADP + Phosphate + H+ + UDP-N-acetylmuramoyl-L-alanyl-D-glutamyl-6-carboxy-L-lysyl-D-alanyl- D-alanine  (cytosol)

7. meso-2,6-diaminoheptanedioate carboxy-lyase (L-lysine-forming), EC 4.1.1.20
   H+ + meso-2,6-Diaminopimelate -> CO2 + L-Lysine  (cytosol)
   Genes: B488_RS01035

8. 2,3,4,5-Tetrahydrodipicolinate:NADP+ oxidoreductase, EC 1.3.1.26
   NADPH + H+ + Dihydrodipicolinate -> NADP + tetrahydrodipicolinate  (cytosol)

Genes: B488_RS06170, B488_RS03460, B488_RS01035, B488_RS00190, B488_RS00185

Subsystem: Lysine biosynthesis